One subsystem of EMBL GEMs Rhodopseudomonas palustris CGA009, a genome-scale metabolic model of Rhodopseudomonas palustris CGA009: 6 reactions and 6 genes.
The model file names no subsystems; reactions are grouped by the subsystem or pathway that their identifiers have in BiGG, VMH, KEGG or MetaCyc, so a group may be only a fragment of its pathway.

reaction | equation | compartment | EC | gene rule | PMID
4 Hydroxyphenylpyruvateoxygen oxidoreductase | 3-(4-Hydroxyphenyl)pyruvate + O2 => CO2 + Homogentisate | cytosol | 1.13.11.27 | hppD | -
Homogentisateoxygen 1 2 oxidoreductase  decyclizing | O2 + Homogentisate => H+ + 4 Maleylacetoacetate | cytosol | 1.13.11.5 | hmgA | -
Maleylacetoacetate isomerase | 4 Maleylacetoacetate => 4 Fumarylacetoacetate | cytosol | 5.2.1.2 | maiA | -
Fumarylacetoacetase | H2O + 4 Fumarylacetoacetate => Acetoacetate + Fumarate + H+ | cytosol | 3.7.1.2 | fahA | -
2-hydroxyhepta-2,4-diene-1,7-dioate isomerase | 2-Hydroxyhepta-2-4-dienedioate <=> 2-Oxohept-3-ene-1,7-dioate | cytosol | - | I8G32_RS22825 | -
2-oxo-hept-3-ene-1,7-dioate hydratase | H2O + 2-Oxohept-3-ene-1,7-dioate => 2,4-Dihydroxyhept-2-enedioate | cytosol | 4.2.1.- | hpaH | -

Subsystem: Tyrosine metabolism